Path2Models BMID000000140248: Glycine, serine and threonine metabolism
Organism: Streptomyces coelicolor (strain ATCC BAA-471 / A3(2) / M145)
46 reactions and 91 genes.
The model assigns no subsystems; reactions are grouped by the KEGG pathway of their KEGG reaction, so a group may be only a fragment of its pathway. Arrows are two-way because the pipeline did not curate directions.

1. Ectoine hydro-lyase (MNXR11716_i), EC 4.2.1.108
   H2O + ectoine zwitterion ⇌ N(4)-acetyl-L-2,4-diaminobutyric acid zwitterion  (intracellular)
   Genes: SCO1866
   KEGG R06979

2. L-2,4-diaminobutyrate acetyltransferase (MNXR17043_i), EC 2.3.1.178
   H(+) + CoA + N(4)-acetyl-L-2,4-diaminobutyric acid zwitterion ⇌ acetyl-CoA(4-) + L-2,4-diazaniumylbutyrate  (intracellular)
   Genes: SCO1864
   KEGG R06978

3. L-2,4-diaminobutyrate:2-oxoglutarate 4-aminotransferase (MNXR30981_i), EC 2.6.1.-, 2.6.1.76
   2-oxoglutarate + L-2,4-diazaniumylbutyrate ⇌ L-aspartate 4-semialdehyde + L-glutamate  (intracellular)
   Genes: SCO1865 or SCO5799 or MetaCyc_SCO6279_MONOMER
   KEGG R06977

4. L-Aspartate-4-semialdehyde:NADP+ oxidoreductase (phosphorylating) (MNXR832_i), EC 1.2.1.11
   H(+) + 4-phosphonato-L-aspartic acid(2-) + NADPH ⇌ L-aspartate 4-semialdehyde + NADP(+) + phosphate  (intracellular)
   Genes: SCO2640 or SCO3614 or MetaCyc_SCO2640_MONOMER or MetaCyc_SCO3614_MONOMER
   KEGG R02291

5. L-Homoserine:NAD+ oxidoreductase (MNXR3044_i), EC 1.1.1.3
   H(+) + NADH(2-) + L-aspartate 4-semialdehyde ⇌ L-homoserine zwitterion + NAD(+)  (intracellular)
   Genes: SCO0420 or SCO5354
   KEGG R01773

6. ATP:L-homoserine O-phosphotransferase (MNXR3047_i), EC 2.7.1.39
   H(+) + O-phosphonato-L-homoserine(2-) + ADP ⇌ ATP + L-homoserine zwitterion  (intracellular)
   Genes: SCO5356 or MetaCyc_SCO5356_MONOMER
   KEGG R01771

7. L-homoserine:NADP+ oxidoreductase (MNXR3045_i), EC 1.1.1.3
   H(+) + L-aspartate 4-semialdehyde + NADPH ⇌ L-homoserine zwitterion + NADP(+)  (intracellular)
   Genes: SCO0420 or SCO5354 or MetaCyc_SCO0420_MONOMER or MetaCyc_SCO5354_MONOMER
   KEGG R01775

8. p-Cumic alcohol:NADP+ oxidoreductase (MNXR947_i), EC 1.2.1.8
   H2O + betaine aldehyde + NADP(+) ⇌ 2 H(+) + betaine + NADPH  (intracellular)
   Genes: SCO4828 or SCO5657 or SCO5666
   KEGG R02566

9. p-cumic alcohol:NAD+ oxidoreductase (MNXR946_i), EC 1.2.1.3, 1.2.1.8
   H2O + betaine aldehyde + NAD(+) ⇌ 2 H(+) + NADH(2-) + betaine  (intracellular)
   Genes: SCO4828 or SCO5657 or SCO5666 or MetaCyc_SCO5666_MONOMER or MetaCyc_SCO4828_MONOMER or MetaCyc_SCO5657_MONOMER
   KEGG R02565

10. Trimethylaminoacetate:L-homosysteine S-methyltransferase (MNXR949_i), EC 2.1.1.5
   homocysteine zwitterion + betaine ⇌ N,N-dimethylglycine zwitterion + L-methionine zwitterion  (intracellular)
   Genes: SCO0985 or SCO1657 or SCO6137
   KEGG R02821

11. 3-Phospho-D-glycerate:NAD+ 2-oxidoreductase (MNXR4184_i), EC 1.1.1.95
   H(+) + NADH(2-) + 3-phospho-hydroxypyruvate ⇌ 3-phospho-D-glycerate + NAD(+)  (intracellular)
   Genes: SCO5515 or MetaCyc_SCO5515_MONOMER
   KEGG R01513

12. 2-Phospho-D-glycerate 2,3-phosphomutase (MNXR4195_i), EC 5.4.2.1, 5.4.2.4
   3-phospho-D-glycerate ⇌ 2-phospho-D-glycerate  (intracellular)
   Genes: SCO2299 or SCO2576 or SCO2806 or SCO4209 or SCO6218 or SCO6818 or SCO7219 or SCO7630 or MetaCyc_SCO2576_MONOMER or MetaCyc_SCO4209_MONOMER or MetaCyc_SCO6818_MONOMER
   KEGG R01518

13. ATP:(R)-glycerate 2-phosphotransferase (MNXR2757_i), EC 2.7.1.165, 2.7.1.31
   H(+) + 2-phospho-D-glycerate + ADP ⇌ D-glycerate + ATP  (intracellular)
   KEGG R08572

14. ATP:(R)-glycerate 3-phosphotransferase (MNXR2756_i), EC 2.7.1.31
   H(+) + 3-phospho-D-glycerate + ADP ⇌ D-glycerate + ATP  (intracellular)
   Genes: SCO2145 or SCO6466 or MetaCyc_SCO2145_MONOMER or MetaCyc_SCO6466_MONOMER
   KEGG R01514

15. D-Glycerate:NADP+ 2-oxidoreductase (MNXR3016_i), EC 1.1.1.79, 1.1.1.81, 1.1.1.92
   H(+) + 3-hydroxypyruvate + NADPH ⇌ D-glycerate + NADP(+)  (intracellular)
   KEGG R01392

16. D-Glycerate:NAD+ 2-oxidoreductase (MNXR2769_i), EC 1.1.1.26, 1.1.1.29, 1.1.1.79, 1.1.1.81
   H(+) + NADH(2-) + 3-hydroxypyruvate ⇌ D-glycerate + NAD(+)  (intracellular)
   KEGG R01388

17. L-threonine:NAD+ oxidoreductase (MNXR5057_i), EC 1.1.1.103
   2 H(+) + NADH(2-) + L-2-amino-3-oxobutanoate ⇌ L-threonine zwitterion + NAD(+)  (intracellular)
   Genes: SCO6799 or MetaCyc_SCO6799_MONOMER
   KEGG R01465

18. dihydrolipoylprotein:NAD+ oxidoreductase (MNXR2572_i), EC 1.8.1.4
   H(+) + NADH(2-) + lipoylprotein ⇌ dihydrolipoylprotein + NAD(+)  (intracellular)
   Genes: SCO0884 or SCO2180 or SCO4919
   KEGG R03815

19. S-aminomethyldihydrolipoylprotein:(6S)-tetrahydrofolate aminomethyltransferase (ammonia-forming) (MNXR55550_i), EC 2.1.2.10
   NH4(+) + dihydrolipoylprotein + (6R)-5,10-methylenetetrahydrofolate ⇌ (6S)-5,6,7,8-tetrahydrofolate + S(8)-aminomethyldihydrolipoylprotein  (intracellular)
   Genes: SCO5472 or SCO4837 or SCO5364 or SCO5470
   KEGG R04125

20. glycine:lipoylprotein oxidoreductase (decarboxylating and acceptor-aminomethylating) (MNXR55549_i), EC 1.4.4.2
   CO(2) + S(8)-aminomethyldihydrolipoylprotein ⇌ glycine + lipoylprotein  (intracellular)
   Genes: SCO1378
   KEGG R03425

21. L-Allothreonine acetaldehyde-lyase (MNXR5056_i), EC 4.1.2.48, 4.1.2.49, 4.1.2.5
   glycine + acetaldehyde ⇌ L-allothreonine zwitterion  (intracellular)
   Genes: SCO1087 or MetaCyc_SCO3385_MONOMER
   KEGG R06171

22. 5,10-Methylenetetrahydrofolate:glycine hydroxymethyltransferase (MNXR2619_i), EC 2.1.2.1
   (6R)-5,10-methylenetetrahydrofolate + H2O + glycine ⇌ L-serine + (6S)-5,6,7,8-tetrahydrofolate  (intracellular)
   Genes: SCO4837 or SCO5364 or SCO5470 or SCO5472 or MetaCyc_SCO5364_MONOMER or MetaCyc_SCO4837_MONOMER or MetaCyc_SCO5470_MONOMER
   KEGG R00945

23. L-serine hydro-lyase (adding homocysteine; L-cystathionine-forming) (MNXR1363_i), EC 4.2.1.22
   H2O + L-cystathionine dizwitterion ⇌ homocysteine zwitterion + L-serine  (intracellular)
   Genes: SCO3077 or MetaCyc_SCO3077_MONOMER
   KEGG R01290

24. O-phospho-L-serine phosphohydrolase (MNXR4486_i), EC 3.1.3.2, 3.1.3.26, 3.1.3.3, 3.1.3.8
   H2O + O-phospho-L-serine ⇌ L-serine + phosphate  (intracellular)
   Genes: SCO1808
   KEGG R00582

25. L-serine ammonia-lyase (MNXR4812_i), EC 4.2.1.13, 4.3.1.15, 4.3.1.17, 4.3.1.19
   NH4(+) + pyruvate ⇌ L-serine  (intracellular)
   Genes: SCO5469 or SCO0821 or SCO4962 or MetaCyc_SCO5469_MONOMER
   KEGG R00220

26. CDP-diacylglycerol:L-serine 3-phosphatidyltransferase (MNXR58187_i), EC 2.7.8.8
   H(+) + CMP + 3-sn-phosphatidyl-L-serine ⇌ a CDP-diacylglycerol + L-serine  (intracellular)
   Genes: SCO6467 or MetaCyc_SCO6467_MONOMER
   KEGG R01800

27. L-serine hydro-lyase [adding 1-C-(indol-3-yl)glycerol 3-phosphate; L-tryptophan and glyceraldehyde-3-phosphate-forming] (MNXR5139_i), EC 4.2.1.20
   H2O + D-glyceraldehyde 3-phosphate + L-tryptophan zwitterion ⇌ L-serine + (1S,2R)-1-C-(indol-3-yl)glycerol 3-phosphate(2-)  (intracellular)
   Genes: SCO2036 or SCO2037 or MetaCyc_SCO2036_MONOMER or MetaCyc_SCO2037_MONOMER
   KEGG R02722

28. L-serine hydro-lyase (adding hydrogen sulfide, L-cysteine-forming) (MNXR35532_i), EC 4.2.1.22, 4.4.1.1
   H2O + L-cysteine zwitterion ⇌ H(+) + L-serine + hydrogen sulfide  (intracellular)
   Genes: SCO3077
   KEGG R00891

29. L-Serine:glyoxylate aminotransferase (MNXR5465_i), EC 2.6.1.45
   L-serine + glyoxylate ⇌ glycine + 3-hydroxypyruvate  (intracellular)
   Genes: SCO4837 or SCO5364 or SCO5470
   KEGG R00588

30. L-threonine acetaldehyde-lyase (glycine-forming) (MNXR5055_i), EC 4.1.2.48, 4.1.2.5
   glycine + acetaldehyde ⇌ L-threonine zwitterion  (intracellular)
   Genes: SCO1087 or MetaCyc_SCO1087_MONOMER
   KEGG R00751

31. L-threonine ammonia-lyase (2-oxobutanoate-forming) (MNXR5058_i), EC 4.3.1.19
   NH4(+) + 2-oxobutanoate ⇌ L-threonine zwitterion  (intracellular)
   Genes: SCO0821 or SCO4962 or MetaCyc_SCO7292_MONOMER or MetaCyc_SCO0821_MONOMER or MetaCyc_SCO4962_MONOMER
   KEGG R00996

32. O-phospho-L-homoserine phosphate-lyase (adding water;L-threonine-forming) (MNXR5064_i), EC 4.2.3.1, 4.2.99.2
   O-phosphonato-L-homoserine(2-) + H2O ⇌ L-threonine zwitterion + phosphate  (intracellular)
   Genes: SCO4293 or SCO5355 or MetaCyc_SCO4293_MONOMER or MetaCyc_SCO5355_MONOMER
   KEGG R01466

33. glycine:oxygen oxidoreductase (deaminating) (MNXR2774_i), EC 1.4.3.19, 1.4.3.3
   H2O + glycine + dioxygen ⇌ NH4(+) + hydrogen peroxide + glyoxylate  (intracellular)
   Genes: SCO6740
   KEGG R00366

34. Glycine:ferricytochrome-c oxidoreductase (deaminating) (MNXR14580_i), EC 1.4.2.1
   H2O + 2 ferricytochrome c + glycine ⇌ 2 H(+) + NH4(+) + 2 ferrocytochrome c + glyoxylate  (intracellular)
   Genes: SCO6740
   KEGG R00364

35. Glycine:2-oxoglutarate aminotransferase (MNXR33777_i), EC 2.6.1.4, 2.6.1.44
   2-oxoglutarate + glycine ⇌ glyoxylate + L-glutamate  (intracellular)
   Genes: SCO6740
   KEGG R00372

36. 3-Phosphoserine:2-oxoglutarate aminotransferase (MNXR32268_i), EC 2.6.1.52
   2-oxoglutarate + O-phospho-L-serine ⇌ 3-phospho-hydroxypyruvate + L-glutamate  (intracellular)
   Genes: SCO4366 or MetaCyc_SCO4366_MONOMER
   KEGG R04173

37. L-cystathionine cysteine-lyase (deaminating; 2-oxobutanoate-forming) (MNXR1358_i), EC 4.4.1.1
   H2O + L-cystathionine dizwitterion ⇌ NH4(+) + 2-oxobutanoate + L-cysteine zwitterion  (intracellular)
   Genes: SCO3920 or MetaCyc_SCO3920_MONOMER
   KEGG R01001

38. aminoacetone:oxygen oxidoreductase(deaminating) (MNXR314_i), EC 1.4.3.21, 1.4.3.4
   NH4(+) + hydrogen peroxide + methylglyoxal ⇌ ammonioacetone + H2O + dioxygen  (intracellular)
   KEGG R02529

39. R08050 (MNXR17793_i), EC 1.14.11.-
   2-oxoglutarate + ectoine zwitterion + dioxygen ⇌ 5-hydroxyectoine + CO(2) + succinate(2-)  (intracellular)
   Genes: SCO1867
   KEGG R08050

40. L-2,4-diaminobutanoate carboxy-lyase (MNXR8729_i), EC 4.1.1.86
   H(+) + L-2,4-diazaniumylbutyrate ⇌ CO(2) + propane-1,3-diamine  (intracellular)
   Genes: SCO2017 or SCO2782
   KEGG R07650

41. sarcosine:oxygen oxidoreductase (demethylating) (MNXR4772_i), EC 1.5.3.1
   H2O + sarcosine + dioxygen ⇌ hydrogen peroxide + glycine + formaldehyde  (intracellular)
   KEGG R00610

42. Acetyl-CoA:glycine C-acetyltransferase (MNXR2743_i), EC 2.3.1.29, 2.3.1.37
   H(+) + CoA + L-2-amino-3-oxobutanoate ⇌ acetyl-CoA(4-) + glycine  (intracellular)
   Genes: SCO6800 or MetaCyc_SCO6800_MONOMER
   KEGG R00371

43. R08557 (MNXR1151_i), EC 1.1.1.-, 1.1.1.1, 1.1.99.1
   H(+) + NADH(2-) + betaine aldehyde ⇌ NAD(+) + choline  (intracellular)
   Genes: SCO4829 or MetaCyc_SCO4829_MONOMER
   KEGG R08557

44. choline:acceptor 1-oxidoreductase (MNXR56289_i), EC 1.1.99.1
   choline + an oxidized electron acceptor ⇌ AH2 + betaine aldehyde  (intracellular)
   Genes: SCO4829 or MetaCyc_SCO4829_MONOMER
   KEGG R01025

45. R08558 (MNXR18214_i), EC 1.1.1.-, 1.1.1.1
   H(+) + betaine aldehyde + NADPH ⇌ NADP(+) + choline  (intracellular)
   Genes: SCO4829
   KEGG R08558

46. ATP:L-aspartate 4-phosphotransferase (MNXR861_i), EC 2.7.2.4
   ATP + L-aspartate(1-) ⇌ 4-phosphonato-L-aspartic acid(2-) + ADP  (intracellular)
   Genes: SCO3615 or MetaCyc_SCO3615_MONOMER
   KEGG R00480

Genes: SCO2299, SCO2576, SCO2806, SCO4209, SCO6218, SCO6818, SCO7219, SCO7630, MetaCyc_SCO2576_MONOMER, MetaCyc_SCO4209_MONOMER, MetaCyc_SCO6818_MONOMER, SCO1867, SCO1866, SCO1864, SCO1865, SCO5799, MetaCyc_SCO6279_MONOMER, SCO4829, MetaCyc_SCO4829_MONOMER, SCO4828, SCO5657, SCO5666, MetaCyc_SCO5666_MONOMER, MetaCyc_SCO4828_MONOMER, MetaCyc_SCO5657_MONOMER, SCO2145, SCO6466, MetaCyc_SCO2145_MONOMER, MetaCyc_SCO6466_MONOMER, SCO5515, MetaCyc_SCO5515_MONOMER, SCO3077, MetaCyc_SCO3077_MONOMER, SCO3920, MetaCyc_SCO3920_MONOMER, SCO1087, MetaCyc_SCO3385_MONOMER, SCO3615, MetaCyc_SCO3615_MONOMER, SCO4366, MetaCyc_SCO4366_MONOMER, SCO1808, SCO4837, SCO5364, SCO5470, SCO5472, MetaCyc_SCO5364_MONOMER, MetaCyc_SCO4837_MONOMER, MetaCyc_SCO5470_MONOMER, SCO0821, SCO4962, MetaCyc_SCO7292_MONOMER, MetaCyc_SCO0821_MONOMER, MetaCyc_SCO4962_MONOMER, MetaCyc_SCO1087_MONOMER, SCO6740, SCO4293, SCO5355, MetaCyc_SCO4293_MONOMER, MetaCyc_SCO5355_MONOMER, SCO6799, MetaCyc_SCO6799_MONOMER, SCO6800, MetaCyc_SCO6800_MONOMER, SCO2640, SCO3614, MetaCyc_SCO2640_MONOMER, MetaCyc_SCO3614_MONOMER, SCO5469, MetaCyc_SCO5469_MONOMER, SCO5356, MetaCyc_SCO5356_MONOMER, SCO1378, SCO0420, SCO5354, MetaCyc_SCO0420_MONOMER, MetaCyc_SCO5354_MONOMER, SCO0884, SCO2180, SCO4919, SCO6467, MetaCyc_SCO6467_MONOMER, SCO2036, SCO2037, MetaCyc_SCO2036_MONOMER, MetaCyc_SCO2037_MONOMER, SCO2017, SCO2782, SCO0985, SCO1657, SCO6137